EL (cumbof/muODE): 4-sulfocatechol degradation
Organism: an organism or community that the file does not name
3 reactions and 1 gene.

- H+ + NADH + Maleylacetate → NAD + 3-Oxoadipate in the cytosol. 3-oxoadipate:NAD+ oxidoreductase (EC 1.3.1.32), encoded by CP001726_1_1834.
- H+ + NADPH + Maleylacetate → NADP + 3-Oxoadipate in the cytosol. 3-oxoadipate:NADP+ oxidoreductase (EC 1.3.1.32), encoded by CP001726_1_1834.
- H+ + NADH + 5-Methylmaleylacetate → NAD + 2-Methyl-3-oxoadipate in the cytosol. maleylacetate reductase (EC 1.3.1.32), encoded by CP001726_1_1834.